Fatty acid degradation in Actinoplanes missouriensis (strain ATCC 14538 / DSM 43046 / CBS 188.64 / JCM 3121 / NCIMB 12654 / NBRC 102363 / 431)
Subsystem of Path2Models BMID000000141067, a genome-scale metabolic model of Actinoplanes missouriensis (strain ATCC 14538 / DSM 43046 / CBS 188.64 / JCM 3121 / NCIMB 12654 / NBRC 102363 / 431). It holds 31 reactions and 31 genes.
The model assigns no subsystems; reactions are grouped by the KEGG pathway of their KEGG reaction, so a group may be only a fragment of its pathway. Arrows are two-way because the pipeline did not curate directions.

1. (S)-3-Hydroxybutanoyl-CoA:NAD+ oxidoreductase (MNXR2899_i), EC 1.1.1.157, 1.1.1.211, 1.1.1.35
   H(+) + NADH(2-) + acetoacetyl-CoA(4-) ⇌ (S)-3-hydroxybutanoyl-CoA(4-) + NAD(+)  (intracellular)
   Genes: AMIS_60620 or AMIS_71840

2. (S)-3-Hydroxybutanoyl-CoA hydro-lyase (MNXR1863_i), EC 4.2.1.-, 4.2.1.116, 4.2.1.17, 4.2.1.55
   H2O + crotonoyl-CoA(4-) ⇌ (S)-3-hydroxybutanoyl-CoA(4-)  (intracellular)
   Genes: AMIS_19260 or AMIS_19440 or AMIS_21700 or AMIS_39540 or AMIS_43190 or AMIS_60620

3. (S)-3-Hydroxybutanoyl-CoA 3-epimerase (MNXR6494_i), EC 5.1.2.3
   (R)-3-hydroxybutanoyl-CoA(4-) ⇌ (S)-3-hydroxybutanoyl-CoA(4-)  (intracellular)
   Genes: AMIS_60620

4. (S)-hydroxyhexanoyl-CoA:NAD+ oxidoreductase (MNXR2901_i), EC 1.1.1.211, 1.1.1.35
   H(+) + NADH(2-) + 3-oxohexanoyl-CoA ⇌ (S)-3-hydroxyhexanoyl-CoA + NAD(+)  (intracellular)
   Genes: AMIS_60620

5. (S)-Hydroxyhexanoyl-CoA hydro-lyase (MNXR1866_i), EC 4.2.1.-, 4.2.1.17, 4.2.1.74
   H2O + trans-hex-2-enoyl-CoA ⇌ (S)-3-hydroxyhexanoyl-CoA  (intracellular)
   Genes: AMIS_19260 or AMIS_19440 or AMIS_21700 or AMIS_39540 or AMIS_43190 or AMIS_60620

6. (S)-hydroxyoctanoyl-CoA:NAD+ oxidoreductase (MNXR2902_i), EC 1.1.1.211, 1.1.1.35
   H(+) + NADH(2-) + 3-oxooctanoyl-CoA ⇌ (S)-3-hydroxyoctanoyl-CoA + NAD(+)  (intracellular)
   Genes: AMIS_60620

7. (S)-Hydroxyoctanoyl-CoA hydro-lyase (MNXR1867_i), EC 4.2.1.17, 4.2.1.74
   H2O + trans-oct-2-enoyl-CoA ⇌ (S)-3-hydroxyoctanoyl-CoA  (intracellular)
   Genes: AMIS_19260 or AMIS_19440 or AMIS_21700 or AMIS_39540 or AMIS_43190 or AMIS_60620

8. (S)-hydroxydecanoyl-CoA:NAD+ oxidoreductase (MNXR2903_i), EC 1.1.1.211, 1.1.1.35
   H(+) + NADH(2-) + 3-oxodecanoyl-CoA ⇌ (S)-3-hydroxydecanoyl-CoA + NAD(+)  (intracellular)
   Genes: AMIS_60620

9. (S)-Hydroxydecanoyl-CoA hydro-lyase (MNXR1868_i), EC 4.2.1.17, 4.2.1.74
   H2O + trans-dec-2-enoyl-CoA ⇌ (S)-3-hydroxydecanoyl-CoA  (intracellular)
   Genes: AMIS_19260 or AMIS_19440 or AMIS_21700 or AMIS_39540 or AMIS_43190 or AMIS_60620

10. (S)-3-hydroxydodecanoyl-CoA:NAD+ oxidoreductase (MNXR2904_i), EC 1.1.1.211, 1.1.1.35
   H(+) + NADH(2-) + 3-oxolauroyl-CoA ⇌ (S)-3-hydroxylauroyl-CoA + NAD(+)  (intracellular)
   Genes: AMIS_60620

11. (S)-3-Hydroxydodecanoyl-CoA hydro-lyase (MNXR1869_i), EC 4.2.1.17, 4.2.1.74
   H2O + trans-dodec-2-enoyl-CoA(4-) ⇌ (S)-3-hydroxylauroyl-CoA  (intracellular)
   Genes: AMIS_19260 or AMIS_19440 or AMIS_21700 or AMIS_39540 or AMIS_43190 or AMIS_60620

12. primary_alcohol:NAD+ oxidoreductase (MNXR5765_i), EC 1.1.1.1, 1.1.1.71
   H(+) + NADH(2-) + aldehyde ⇌ NAD(+) + a primary alcohol  (intracellular)
   Genes: AMIS_21590 or AMIS_21790 or AMIS_27050 or AMIS_58950 or AMIS_7250

13. Alkane,reduced-rubredoxin:oxygen 1-oxidoreductase (MNXR59350_i), EC 1.14.15.3
   A + dioxygen + a reduced rubredoxin ⇌ H2O + an oxidized rubredoxin + a primary alcohol  (intracellular)
   Genes: AMIS_28610

14. Fatty acid,reduced rubredoxin:oxygen oxidoreductase (omega-hydroxylating) (MNXR59243_i), EC 1.14.15.3
   H2O + an oxidized rubredoxin + omega-hydroxy fatty acid ⇌ dioxygen + a reduced rubredoxin + fatty acid anion  (intracellular)
   Genes: AMIS_28610

15. Fatty acid,reduced-flavoprotein:oxygen oxidoreductase (omega-hydroxylating) (MNXR59244_i), EC 1.14.15.3
   H2O + an oxidized flavoprotein + omega-hydroxy fatty acid ⇌ a reduced flavoprotein + dioxygen + fatty acid anion  (intracellular)
   Genes: AMIS_28610

16. (S)-3-Hydroxytetradecanoyl-CoA:NAD+ oxidoreductase (MNXR2905_i), EC 1.1.1.211, 1.1.1.35
   H(+) + NADH(2-) + 3-oxotetradecanoyl-CoA ⇌ (S)-3-hydroxytetradecanoyl-CoA + NAD(+)  (intracellular)
   Genes: AMIS_60620

17. (S)-3-Hydroxytetradecanoyl-CoA hydro-lyase (MNXR1870_i), EC 4.2.1.17, 4.2.1.74
   H2O + trans-tetradec-2-enoyl-CoA ⇌ (S)-3-hydroxytetradecanoyl-CoA  (intracellular)
   Genes: AMIS_19260 or AMIS_19440 or AMIS_21700 or AMIS_39540 or AMIS_43190 or AMIS_60620

18. (S)-3-Hydroxyhexadecanoyl-CoA:NAD+ oxidoreductase (MNXR2906_i), EC 1.1.1.211, 1.1.1.35
   H(+) + NADH(2-) + 3-oxopalmitoyl-CoA(4-) ⇌ NAD(+) + (S)-3-hydroxypalmitoyl-CoA  (intracellular)
   Genes: AMIS_60620

19. (S)-3-Hydroxyhexadecanoyl-CoA hydro-lyase (MNXR1871_i), EC 4.2.1.17, 4.2.1.74
   H2O + (E)-hexadec-2-enoyl-CoA ⇌ (S)-3-hydroxypalmitoyl-CoA  (intracellular)
   Genes: AMIS_19260 or AMIS_19440 or AMIS_21700 or AMIS_39540 or AMIS_43190 or AMIS_60620

20. cis,cis-3,6-Dodecadienoyl-CoA delta3-cis-delta2-trans-isomerase (MNXR41664_i), EC 5.3.3.8
   trans,cis-Lauro-2,6-dienoyl-CoA ⇌ cis,cis-3,6-Dodecadienoyl-CoA  (intracellular)
   Genes: AMIS_60620

21. butanoyl-CoA:acetyl-CoA C-butanoyltransferase (MNXR343_i), EC 2.3.1.155, 2.3.1.16, 2.3.1.9
   CoA + 3-oxohexanoyl-CoA ⇌ acetyl-CoA(4-) + butanoyl-CoA  (intracellular)
   Genes: AMIS_19320 or AMIS_19400 or AMIS_21660 or AMIS_31070 or AMIS_42110 or AMIS_56270 or AMIS_60610 or AMIS_71680 or AMIS_7750

22. Acetyl-CoA:acetyl-CoA C-acetyltransferase (MNXR341_i), EC 2.3.1.16, 2.3.1.9
   CoA + acetoacetyl-CoA(4-) ⇌ 2 acetyl-CoA(4-)  (intracellular)
   Genes: AMIS_19320 or AMIS_19400 or AMIS_21660 or AMIS_31070 or AMIS_42110 or AMIS_56270 or AMIS_60610 or AMIS_71680 or AMIS_7750

23. Butanoyl-CoA:oxygen 2-oxidoreductase (MNXR54960_i), EC 1.3.3.6, 1.3.8.1, 1.3.8.7, 1.3.99.-, 1.3.99.2, 1.3.99.3
   H(+) + crotonoyl-CoA(4-) + FADH2 ⇌ H(+) + butanoyl-CoA + FAD  (intracellular)
   Genes: AMIS_57460

24. Glutaryl-CoA:(acceptor) 2,3-oxidoreductase (decarboxylating) (MNXR55598_i), EC 1.3.8.6, 1.3.99.7
   H(+) + CO(2) + crotonoyl-CoA(4-) + FADH2 ⇌ 2 H(+) + glutaryl-CoA(5-) + FAD  (intracellular)
   Genes: AMIS_54760 or AMIS_66650

25. Palmitate:CoA ligase (AMP-forming) (MNXR2003_i), EC 6.2.1.12, 6.2.1.3
   diphosphate(3-) + AMP + palmitoyl-CoA ⇌ palmitate + CoA + ATP  (intracellular)
   Genes: AMIS_15540 or AMIS_32830 or AMIS_53250 or AMIS_53400 or AMIS_73950 or AMIS_75860

26. Hexanoyl-CoA:(acceptor) 2,3-oxidoreductase (MNXR54961_i), EC 1.3.3.6, 1.3.8.1, 1.3.8.7, 1.3.8.8, 1.3.99.-, 1.3.99.13, 1.3.99.2, 1.3.99.3
   H(+) + FADH2 + trans-hex-2-enoyl-CoA ⇌ H(+) + hexanoyl-CoA + FAD  (intracellular)
   Genes: AMIS_57460

27. Octanoyl-CoA:oxygen 2-oxidoreductase (MNXR54962_i), EC 1.3.3.6, 1.3.8.7, 1.3.8.8, 1.3.99.-, 1.3.99.13, 1.3.99.3
   H(+) + octanoyl-CoA(4-) + FAD ⇌ H(+) + FADH2 + trans-oct-2-enoyl-CoA  (intracellular)
   Genes: AMIS_57460

28. Decanoyl-CoA:(acceptor) 2,3-oxidoreductase (MNXR54963_i), EC 1.3.3.6, 1.3.8.7, 1.3.8.8, 1.3.99.-, 1.3.99.13, 1.3.99.3
   H(+) + FADH2 + trans-dec-2-enoyl-CoA ⇌ H(+) + decanoyl-CoA + FAD  (intracellular)
   Genes: AMIS_57460

29. Lauroyl-CoA:(acceptor) 2,3-oxidoreductase (MNXR54964_i), EC 1.3.3.6, 1.3.8.7, 1.3.8.8, 1.3.99.-, 1.3.99.13, 1.3.99.3
   H(+) + lauroyl-CoA(4-) + FAD ⇌ H(+) + FADH2 + trans-dodec-2-enoyl-CoA(4-)  (intracellular)
   Genes: AMIS_57460

30. Tetradecanoyl-CoA:(acceptor) 2,3-oxidoreductase (MNXR54965_i), EC 1.3.3.6, 1.3.8.7, 1.3.8.8, 1.3.8.9, 1.3.99.-, 1.3.99.13, 1.3.99.3
   H(+) + myristoyl-CoA(4-) + FAD ⇌ H(+) + FADH2 + trans-tetradec-2-enoyl-CoA  (intracellular)
   Genes: AMIS_57460

31. Palmitoyl-CoA:oxygen 2-oxidoreductase (MNXR54966_i), EC 1.3.3.6, 1.3.8.7, 1.3.8.8, 1.3.8.9, 1.3.99.-, 1.3.99.13, 1.3.99.3
   H(+) + palmitoyl-CoA + FAD ⇌ H(+) + FADH2 + (E)-hexadec-2-enoyl-CoA  (intracellular)
   Genes: AMIS_57460